Thiamine metabolism in Riemerella anatipestifer (strain ATCC 11845 / DSM 15868 / JCM 9532 / NCTC 11014)
Subsystem of Path2Models BMID000000142724, a genome-scale metabolic model of Riemerella anatipestifer (strain ATCC 11845 / DSM 15868 / JCM 9532 / NCTC 11014). It holds 7 reactions and 5 genes.
The model assigns no subsystems; reactions are grouped by the KEGG pathway of their KEGG reaction, so a group may be only a fragment of its pathway. Arrows are two-way because the pipeline did not curate directions.

1. ATP:thiamine-diphosphate phosphotransferase, EC 2.7.4.15, 2.7.6.2
   Thiamin triphosphate + ADP <=> ATP + Thiamine diphosphate  (intracellular)
   Genes: RA0C_1995

2. ATP:thiamin-phosphate phosphotransferase, EC 2.7.4.16
   ATP + thiamine(1+) monophosphate(2-) <=> ADP + Thiamine diphosphate  (intracellular)
   Genes: RA0C_1599

3. ATP:thiamine diphosphotransferase, EC 2.7.6.2
   H(+) + AMP + Thiamine diphosphate <=> ATP + Thiamine  (intracellular)
   Genes: RA0C_1995

4. Thiamin diphosphate phosphohydrolase, EC 3.6.1.15
   H2O + Thiamine diphosphate <=> H(+) + thiamine(1+) monophosphate(2-) + phosphate  (intracellular)
   Genes: RA0C_1599

5. 2-methyl-4-amino-5-hydroxymethylpyrimidine-diphosphate:4-methyl-5-(2-phosphoethyl)-thiazole 2-methyl-4-aminopyridine-5-methenyltransferase, EC 2.5.1.3
   H(+) + 2-Methyl-4-amino-5-hydroxymethylpyrimidine diphosphate + 4-methyl-5-(2-phosphonatooxyethyl)thiazole(2-) <=> diphosphate(3-) + thiamine(1+) monophosphate(2-)  (intracellular)
   Genes: RA0C_0710

6. Thiamin-triphosphate phosphohydrolase, EC 3.6.1.28
   Thiamin triphosphate + H2O <=> H(+) + Thiamine diphosphate + phosphate  (intracellular)
   Genes: RA0C_1995

7. L-cysteine:[ThiI] sulfurtransferase, EC 2.8.1.7
   L-cysteine zwitterion + [Enzyme]-cysteine <=> L-alanine zwitterion + [Enzyme]-S-sulfanylcysteine  (intracellular)
   Genes: RA0C_0703 or RA0C_1656

Genes: RA0C_1995, RA0C_1599, RA0C_0703, RA0C_1656, RA0C_0710